Oxidative Phosphorylation in Acidiphilium multivorum AIU301
Subsystem of KBase model GCF_000202835.1, a genome-scale metabolic model of Acidiphilium multivorum AIU301. It holds 15 reactions and 39 genes.
The model file names no subsystems; reactions are grouped by the subsystem or pathway that their identifiers have in BiGG, VMH, KEGG or MetaCyc, so a group may be only a fragment of its pathway.

1. hydrogenase (ubiquinone-8: 2 protons), EC 1.18.99.1
   2 H+ [cytosol] + H2 [cytosol] + Ubiquinone-8 [cytosol] → 2 H+ [extracellular space] + Ubiquinol-8 [cytosol]
   Genes: (ACMV_RS01810 and ACMV_RS01805) or (ACMV_RS07165 and ACMV_RS07145 and ACMV_RS06105 and ACMV_RS07160 and ACMV_RS03365 and ACMV_RS01800 and ACMV_RS03360 and ACMV_RS07140 and ACMV_RS11385 and ACMV_RS06100 and ACMV_RS03340 and ACMV_RS06095 and ACMV_RS08365 and ACMV_RS06090)

2. succinate dehyrdogenase
   FADH2 + Ubiquinone-8 → FAD + H+ + Ubiquinol-8  (cytosol)
   Genes: (ACMV_RS10560 and ACMV_RS10565) or ACMV_RS10550 or ACMV_RS10555

3. NAD(P) transhydrogenase, EC 1.6.1.1
   NADH [cytosol] + NADP [cytosol] + 2 H+ [extracellular space] ⇌ NAD [cytosol] + NADPH [cytosol] + 2 H+ [cytosol]
   Genes: ACMV_RS11980 and ACMV_RS11970 and ACMV_RS11975

4. Nitrate reductase (Ubiquinol-8), EC 1.7.99.4
   2 H+ [cytosol] + Nitrate [cytosol] + Ubiquinol-8 [cytosol] → H2O [cytosol] + 2 H+ [extracellular space] + Nitrite [cytosol] + Ubiquinone-8 [cytosol]
   Genes: ACMV_RS08115 and ACMV_RS08105 and ACMV_RS08120 and ACMV_RS08110

5. Nitrate reductase (Menaquinol-8)
   2 H+ [cytosol] + Nitrate [cytosol] + Menaquinol 8 [cytosol] ⇌ H2O [cytosol] + 2 H+ [extracellular space] + Nitrite [cytosol] + Menaquinone 8 [cytosol]
   Genes: ACMV_RS17985 or (ACMV_RS08115 and ACMV_RS08105 and ACMV_RS08120 and ACMV_RS08110)

6. Trimethylamine N-oxide reductase (menaquinol 8)
   H+ + (CH3)3NO + Menaquinol 8 ⇌ H2O + (CH3)3N + Menaquinone 8  (cytosol)
   Genes: ACMV_RS14740 and ACMV_RS14745 and ACMV_RS14750

7. Trimethylamine N-oxide reductase (demethylmenaquinol 8)
   H+ + (CH3)3NO + 2-Demethylmenaquinol 8 ⇌ H2O + (CH3)3N + 2-Demethylmenaquinone 8  (cytosol)
   Genes: ACMV_RS14740 and ACMV_RS14745 and ACMV_RS14750

8. quinone reductase, EC 1.6.5.2, 1.6.5.3
   NADH + H+ + 2-Demethylmenaquinone 8 → NAD + 2-Demethylmenaquinol 8  (cytosol)
   Genes: ACMV_RS12755

9. Dimethyl sulfoxide reductase (Demethylmenaquinol 8)
   DMSO + 2-Demethylmenaquinol 8 ⇌ H2O + Methyl sulfide + 2-Demethylmenaquinone 8  (cytosol)
   Genes: ACMV_RS14740 and ACMV_RS14745 and ACMV_RS14750

10. Dimethyl sulfoxide reductase (Menaquinol 8)
   DMSO + Menaquinol 8 ⇌ H2O + Methyl sulfide + Menaquinone 8  (cytosol)
   Genes: ACMV_RS14740 and ACMV_RS14745 and ACMV_RS14750

11. NADH dehydrogenase (menaquinone-8 & 0 protons), EC 1.6.5.3
   NADH + H+ + Menaquinone 8 → NAD + Menaquinol 8  (cytosol)
   Genes: ACMV_RS12755

12. cytochrome oxidase bd (menaquinol-8: 2 protons)
   0.5 O2 [cytosol] + 2 H+ [cytosol] + Menaquinol 8 [cytosol] → H2O [cytosol] + 2 H+ [extracellular space] + Menaquinone 8 [cytosol]
   Genes: ACMV_RS16345 or ACMV_RS03925 or (ACMV_RS11385 and ACMV_RS08365) or ACMV_RS03935 or (ACMV_RS08360 and ACMV_RS11380) or ACMV_RS10550 or ACMV_RS03930

13. glycerol-3-phosphate dehydrogenase (menaquinone-8), EC 1.1.99.5
   Glycerol-3-phosphate + Menaquinone 8 → Glycerone-phosphate + Menaquinol 8  (cytosol)
   Genes: ACMV_RS13485

14. Hydrogenase (menaquinone8: 2 protons), EC 1.18.99.1
   2 H+ [cytosol] + H2 [cytosol] + Menaquinone 8 [cytosol] → 2 H+ [extracellular space] + Menaquinol 8 [cytosol]
   Genes: ACMV_RS01810 and ACMV_RS01805

15. Hydrogenase (Demethylmenaquinone-8: 2 protons), EC 1.18.99.1
   2 H+ [cytosol] + H2 [cytosol] + 2-Demethylmenaquinone 8 [cytosol] → 2 H+ [extracellular space] + 2-Demethylmenaquinol 8 [cytosol]
   Genes: ACMV_RS01810 and ACMV_RS01805